# Fatty acid metabolism - Blautia massiliensis
KEGG pathway bmas01212
Organism: Blautia massiliensis (Prokaryotes > Bacteria > Clostridia > Blautia)
Derived from the reference map by orthology, which does not show that the pathway is active here.
Class: Pathway map

## Fatty acid biosynthesis, elongation (module M00083, complete in this genome)
Step 1: Acetyl-[acyl-carrier protein] + Malonyl-[acyl-carrier protein] => Acetoacetyl-[acp]. Acetyl-[acyl-carrier protein] + Malonyl-[acyl-carrier protein] <=> Acetoacetyl-[acp] + CO2 + Acyl-carrier protein (R04355, EC 2.3.1.179). Catalysed by 3-oxoacyl-[acyl-carrier-protein] synthase II: fabF (LK422_02015).
Step 2: Acetoacetyl-[acp] => (3R)-3-Hydroxybutanoyl-[acyl-carrier protein]. (3R)-3-Hydroxybutanoyl-[acyl-carrier protein] + NADP+ <=> Acetoacetyl-[acp] + NADPH + H+ (R04533, EC 1.1.1.100). Catalysed by 3-oxoacyl-[acyl-carrier protein] reductase: fabG (LK422_02010).
Step 3: (3R)-3-Hydroxybutanoyl-[acyl-carrier protein] => But-2-enoyl-[acyl-carrier protein]. (3R)-3-Hydroxybutanoyl-[acyl-carrier protein] <=> But-2-enoyl-[acyl-carrier protein] + H2O (R04428, EC 4.2.1.59). Catalysed by 3-hydroxyacyl-[acyl-carrier-protein] dehydratase: fabZ (LK422_02025).
Step 4: But-2-enoyl-[acyl-carrier protein] => Butyryl-[acp]. Butyryl-[acp] + NAD+ <=> But-2-enoyl-[acyl-carrier protein] + NADH + H+ (R04429, EC 1.3.1.9). Catalysed by enoyl-[acyl-carrier protein] reductase II: fabK (LK422_02000).
Step 5: Butyryl-[acp] + Malonyl-[acyl-carrier protein] => 3-Oxohexanoyl-[acp]. Butyryl-[acp] + Malonyl-[acyl-carrier protein] <=> 3-Oxohexanoyl-[acp] + CO2 + Acyl-carrier protein (R04952, EC 2.3.1.179). Catalysed by 3-oxoacyl-[acyl-carrier-protein] synthase II: fabF.
Step 6: 3-Oxohexanoyl-[acp] => (3R)-3-Hydroxyhexanoyl-[acyl-carrier protein]. (3R)-3-Hydroxyhexanoyl-[acyl-carrier protein] + NADP+ <=> 3-Oxohexanoyl-[acp] + NADPH + H+ (R04953, EC 1.1.1.100). Catalysed by 3-oxoacyl-[acyl-carrier protein] reductase: fabG.
Step 7: (3R)-3-Hydroxyhexanoyl-[acyl-carrier protein] => trans-Hex-2-enoyl-[acp]. (3R)-3-Hydroxyhexanoyl-[acyl-carrier protein] <=> trans-Hex-2-enoyl-[acp] + H2O (R04954, EC 4.2.1.59). Catalysed by 3-hydroxyacyl-[acyl-carrier-protein] dehydratase: fabZ.
Step 8: trans-Hex-2-enoyl-[acp] => Hexanoyl-[acp]. Hexanoyl-[acp] + NAD+ <=> trans-Hex-2-enoyl-[acp] + NADH + H+ (R04955, EC 1.3.1.9). Catalysed by enoyl-[acyl-carrier protein] reductase II: fabK.
Step 9: Hexanoyl-[acp] + Malonyl-[acyl-carrier protein] => 3-Oxooctanoyl-[acp]. Hexanoyl-[acp] + Malonyl-[acyl-carrier protein] <=> 3-Oxooctanoyl-[acp] + CO2 + Acyl-carrier protein (R04957, EC 2.3.1.179). Catalysed by 3-oxoacyl-[acyl-carrier-protein] synthase II: fabF.
Step 10: 3-Oxooctanoyl-[acp] => (3R)-3-Hydroxyoctanoyl-[acyl-carrier protein]. (3R)-3-Hydroxyoctanoyl-[acyl-carrier protein] + NADP+ <=> 3-Oxooctanoyl-[acp] + NADPH + H+ (R04536, EC 1.1.1.100). Catalysed by 3-oxoacyl-[acyl-carrier protein] reductase: fabG.
Step 11: (3R)-3-Hydroxyoctanoyl-[acyl-carrier protein] => trans-Oct-2-enoyl-[acp]. (3R)-3-Hydroxyoctanoyl-[acyl-carrier protein] <=> trans-Oct-2-enoyl-[acp] + H2O (R04537, EC 4.2.1.59). Catalysed by 3-hydroxyacyl-[acyl-carrier-protein] dehydratase: fabZ.
Step 12: trans-Oct-2-enoyl-[acp] => Octanoyl-[acp]. Octanoyl-[acp] + NAD+ <=> trans-Oct-2-enoyl-[acp] + NADH + H+ (R04958, EC 1.3.1.9). Catalysed by enoyl-[acyl-carrier protein] reductase II: fabK.
Step 13: Octanoyl-[acp] + Malonyl-[acyl-carrier protein] => 3-Oxodecanoyl-[acp]. Octanoyl-[acp] + Malonyl-[acyl-carrier protein] <=> 3-Oxodecanoyl-[acp] + CO2 + Acyl-carrier protein (R04960, EC 2.3.1.179). Catalysed by 3-oxoacyl-[acyl-carrier-protein] synthase II: fabF.
Step 14: 3-Oxodecanoyl-[acp] => (3R)-3-Hydroxydecanoyl-[acyl-carrier protein]. (3R)-3-Hydroxydecanoyl-[acyl-carrier protein] + NADP+ <=> 3-Oxodecanoyl-[acp] + NADPH (R04534, EC 1.1.1.100). Catalysed by 3-oxoacyl-[acyl-carrier protein] reductase: fabG.
Step 15: (3R)-3-Hydroxydecanoyl-[acyl-carrier protein] => trans-Dec-2-enoyl-[acp]. (3R)-3-Hydroxydecanoyl-[acyl-carrier protein] <=> trans-Dec-2-enoyl-[acp] + H2O (R04535, EC 4.2.1.59). Catalysed by 3-hydroxyacyl-[acyl-carrier-protein] dehydratase: fabZ.
Step 16: trans-Dec-2-enoyl-[acp] => Decanoyl-[acp]. Decanoyl-[acp] + NAD+ <=> trans-Dec-2-enoyl-[acp] + NADH + H+ (R04961, EC 1.3.1.9). Catalysed by enoyl-[acyl-carrier protein] reductase II: fabK.
Step 17: Decanoyl-[acp] + Malonyl-[acyl-carrier protein] => 3-Oxododecanoyl-[acp]. Decanoyl-[acp] + Malonyl-[acyl-carrier protein] <=> 3-Oxododecanoyl-[acp] + CO2 + Acyl-carrier protein (R04963, EC 2.3.1.179). Catalysed by 3-oxoacyl-[acyl-carrier-protein] synthase II: fabF.
Step 18: 3-Oxododecanoyl-[acp] => (3R)-3-Hydroxydodecanoyl-[acyl-carrier protein]. (3R)-3-Hydroxydodecanoyl-[acyl-carrier protein] + NADP+ <=> 3-Oxododecanoyl-[acp] + NADPH + H+ (R04964, EC 1.1.1.100). Catalysed by 3-oxoacyl-[acyl-carrier protein] reductase: fabG.
Step 19: (3R)-3-Hydroxydodecanoyl-[acyl-carrier protein] => trans-Dodec-2-enoyl-[acp]. (3R)-3-Hydroxydodecanoyl-[acyl-carrier protein] <=> trans-Dodec-2-enoyl-[acp] + H2O (R04965, EC 4.2.1.59). Catalysed by 3-hydroxyacyl-[acyl-carrier-protein] dehydratase: fabZ.
Step 20: trans-Dodec-2-enoyl-[acp] => Dodecanoyl-[acyl-carrier protein]. Dodecanoyl-[acyl-carrier protein] + NAD+ <=> trans-Dodec-2-enoyl-[acp] + NADH + H+ (R04724, EC 1.3.1.9). Catalysed by enoyl-[acyl-carrier protein] reductase II: fabK.
Step 21: Dodecanoyl-[acyl-carrier protein] + Malonyl-[acyl-carrier protein] => 3-Oxotetradecanoyl-[acp]. Dodecanoyl-[acyl-carrier protein] + Malonyl-[acyl-carrier protein] <=> 3-Oxotetradecanoyl-[acp] + CO2 + Acyl-carrier protein (R04726, EC 2.3.1.179). Catalysed by 3-oxoacyl-[acyl-carrier-protein] synthase II: fabF.
Step 22: 3-Oxotetradecanoyl-[acp] => (3R)-3-Hydroxytetradecanoyl-[acyl-carrier protein]. (3R)-3-Hydroxytetradecanoyl-[acyl-carrier protein] + NADP+ <=> 3-Oxotetradecanoyl-[acp] + NADPH + H+ (R04566, EC 1.1.1.100). Catalysed by 3-oxoacyl-[acyl-carrier protein] reductase: fabG.
Step 23: (3R)-3-Hydroxytetradecanoyl-[acyl-carrier protein] => trans-Tetradec-2-enoyl-[acp]. (3R)-3-Hydroxytetradecanoyl-[acyl-carrier protein] <=> trans-Tetradec-2-enoyl-[acp] + H2O (R04568, EC 4.2.1.59). Catalysed by 3-hydroxyacyl-[acyl-carrier-protein] dehydratase: fabZ.
Step 24: trans-Tetradec-2-enoyl-[acp] => Tetradecanoyl-[acp]. Tetradecanoyl-[acp] + NAD+ <=> trans-Tetradec-2-enoyl-[acp] + NADH + H+ (R04966, EC 1.3.1.9). Catalysed by enoyl-[acyl-carrier protein] reductase II: fabK.
Step 25: Tetradecanoyl-[acp] + Malonyl-[acyl-carrier protein] => 3-Oxohexadecanoyl-[acp]. Tetradecanoyl-[acp] + Malonyl-[acyl-carrier protein] <=> 3-Oxohexadecanoyl-[acp] + CO2 + Acyl-carrier protein (R04968, EC 2.3.1.179). Catalysed by 3-oxoacyl-[acyl-carrier-protein] synthase II: fabF.
Step 26: 3-Oxohexadecanoyl-[acp] => (3R)-3-Hydroxypalmitoyl-[acyl-carrier protein]. (3R)-3-Hydroxypalmitoyl-[acyl-carrier protein] + NADP+ <=> 3-Oxohexadecanoyl-[acp] + NADPH + H+ (R04543, EC 1.1.1.100). Catalysed by 3-oxoacyl-[acyl-carrier protein] reductase: fabG.
Step 27: (3R)-3-Hydroxypalmitoyl-[acyl-carrier protein] => trans-Hexadec-2-enoyl-[acp]. (3R)-3-Hydroxypalmitoyl-[acyl-carrier protein] <=> trans-Hexadec-2-enoyl-[acp] + H2O (R04544, EC 4.2.1.59). Catalysed by 3-hydroxyacyl-[acyl-carrier-protein] dehydratase: fabZ.
Step 28: trans-Hexadec-2-enoyl-[acp] => Hexadecanoyl-[acp]. Hexadecanoyl-[acp] + NAD+ <=> trans-Hexadec-2-enoyl-[acp] + NADH + H+ (R04969, EC 1.3.1.9). Catalysed by enoyl-[acyl-carrier protein] reductase II: fabK.

## Fatty acid biosynthesis, initiation (module M00082, partly present)
Step 1: Acetyl-CoA => Malonyl-CoA. ATP + Acetyl-CoA + HCO3- <=> ADP + Orthophosphate + Malonyl-CoA (R00742, EC 6.4.1.2). Catalysed by acetyl-CoA carboxylase, biotin carboxylase subunit: LK422_02030; acetyl-CoA carboxylase biotin carboxyl carrier protein: accB (LK422_02020).
Step 2: Malonyl-CoA => Malonyl-[acyl-carrier protein]. Malonyl-CoA + Acyl-carrier protein <=> CoA + Malonyl-[acyl-carrier protein] (R01626, EC 2.3.1.39). Catalysed by [acyl-carrier-protein] S-malonyltransferase: fabD (LK422_02005).
Step 3: From the substrate of step 1: Acetyl-CoA => Acetyl-[acyl-carrier protein]. Reaction R01624. No gene is listed for this step.
Step 4: Acetyl-[acyl-carrier protein] + Malonyl-[acyl-carrier protein] => Acetoacetyl-[acp]. Reaction R04355 (fabF), as in step 1 of module M00083.
- Alternative to steps 3-4: Acetyl-CoA + Malonyl-[acyl-carrier protein] => Acetoacetyl-[acp]. Acetyl-CoA + Malonyl-[acyl-carrier protein] <=> Acetoacetyl-[acp] + CoA + CO2 (R10707, EC 2.3.1.180). Catalysed by 3-oxoacyl-[acyl-carrier-protein] synthase III: LK422_01995.

## Further reactions
- Hexadecanoyl-[acp] => 3-Oxostearoyl-[acp]. Hexadecanoyl-[acp] + Malonyl-[acyl-carrier protein] <=> 3-Oxostearoyl-[acp] + Acyl-carrier protein + CO2 (R07762, EC 2.3.1.179). Catalysed by 3-oxoacyl-[acyl-carrier-protein] synthase II: fabF.
- 3-Oxostearoyl-[acp] => (3R)-3-Hydroxyoctadecanoyl-[acyl-carrier protein]. 3-Oxostearoyl-[acp] + NADPH + H+ <=> (3R)-3-Hydroxyoctadecanoyl-[acyl-carrier protein] + NADP+ (R07763, EC 1.1.1.100). Catalysed by 3-oxoacyl-[acyl-carrier protein] reductase: fabG.
- (3R)-3-Hydroxyoctadecanoyl-[acyl-carrier protein] => (2E)-Octadecenoyl-[acp]. (3R)-3-Hydroxyoctadecanoyl-[acyl-carrier protein] <=> (2E)-Octadecenoyl-[acp] + H2O (R07764, EC 2.3.1.-, 4.2.1.-). Catalysed by 3-hydroxyacyl-[acyl-carrier-protein] dehydratase: fabZ.
- (2E)-Octadecenoyl-[acp] => Octadecanoyl-[acyl-carrier protein]. (2E)-Octadecenoyl-[acp] + NADH + H+ <=> Octadecanoyl-[acyl-carrier protein] + NAD+ (R07765, EC 1.3.1.9). Catalysed by enoyl-[acyl-carrier protein] reductase II: fabK.

## Modules complete in this genome
- Fatty acid biosynthesis, elongation (M00083)
